Pyrimidine synthesis in Mycobacterium abscessus M152
Subsystem of AGORA2 Mycobacterium abscessus M152, a genome-scale metabolic model of Mycobacterium abscessus M152, version 2.01. It holds 9 reactions and 13 genes.
Reactions are grouped by the subsystem they have in other AGORA2 strains.

1. Carbamoyl-Phosphate Synthase (Glutamine-Hydrolysing), EC 6.3.5.5
   2 ATP + L-glutamine + H2O + Bicarbonate => 2 ADP + Carbamoyl phosphate + L-glutamate + 2 H+ + phosphate  (cytoplasm)
   Genes: 1176125.3.3411_4.peg or 1176125.3.3412_1.peg

2. aspartate carbamoyltransferase, EC 2.1.3.2
   L-aspartate + Carbamoyl phosphate => N-Carbamoyl-L-aspartate + H+ + phosphate  (cytoplasm)
   Genes: 1176125.3.3408_5.peg

3. Dihydroorotase, EC 3.5.2.3
   (S)-dihydroorotate + H2O <=> N-Carbamoyl-L-aspartate + H+  (cytoplasm)
   Genes: 1176125.3.3409_6.peg

4. CTP Synthase (Glutamine), EC 6.3.4.2
   ATP + L-glutamine + H2O + UTP => ADP + CTP + L-glutamate + 2 H+ + phosphate  (cytoplasm)
   Genes: 1176125.3.3736_19.peg

5. dihydoorotic acid dehydrogenase (quinone8), EC 1.3.5.2
   (S)-dihydroorotate + Ubiquinone-8 => Orotate + Ubiquinol-8  (cytoplasm)
   Genes: 1176125.3.534_7.peg

6. Orotidine-5-phosphate pyrophosphate phosphoribosyltransferase, EC 2.4.2.10
   Orotate + 5-Phospho-alpha-D-ribose 1-diphosphate => Orotidine 5-phosphate + Diphosphate  (cytoplasm)
   Genes: 1176125.3.2301_13.peg

7. Orotidine-5-Phosphate Decarboxylase, EC 4.1.1.23
   H+ + Orotidine 5-phosphate => CO2 + UMP  (cytoplasm)
   Genes: 1176125.3.3413_14.peg

8. dihydroorotic acid (menaquinone-8), EC 1.3.5.2
   (S)-dihydroorotate + Menaquinone 8 => Menaquinol 8 + Orotate  (cytoplasm)
   Genes: 1176125.3.534_7.peg

9. yUMP synthetase, EC 4.2.1.70
   alpha-D-Ribose 5-phosphate + uracil <=> H2O + Pseudouridine 5-phosphate  (cytoplasm)
   Genes: (Y1I_RS0105785 and Y1I_RS0108660) or (Y1I_RS0108075 and unknown gene and Y1I_RS0118805 and Y1I_RS0117775 and unknown genes

Genes: 1176125.3.3408_5.peg, 1176125.3.3411_4.peg, 1176125.3.3412_1.peg, 1176125.3.3736_19.peg, 1176125.3.534_7.peg, 1176125.3.3409_6.peg, 1176125.3.3413_14.peg, 1176125.3.2301_13.peg, Y1I_RS0105785, Y1I_RS0108660, Y1I_RS0108075, Y1I_RS0118805, Y1I_RS0117775